Organism: Saccharomyces cerevisiae
Category: Metabolite Pathway / Metabolic

## Summary
The biosynthesis of cardiolipin (CL) begins in the endoplasmic reticulum. Glycerone phosphate interacts with an NADPH resulting in the release of NADP and glycerol 3-phosphate. Glycerol 3-phosphate reacts with glycerol-3-phosphate O-acyltransferase resulting in the release of 1-acyl-sn-glycerol 3-phosphate (lysophosphatidic acid or LysoPA). The resulting compound reacts with an acyl-CoA via lysophosphatidate acyltransferase, resulting in the release of a phosphatidic acid (PA or 1,2-diacyl-sn-glycerol 3-phosphate). Phosphatidic acid is transported to the mitochondrial outer membrane. Once in, it gets transported into the mitochondrial inner membrane. The phosphatidic acid reacts with cytidine triphosphate through a phosphatidate cytidyltransferase resulting in the release of a CDP-diacylglycerol (CDP-DG). The resulting compound reacts with a glycerol 3-phosphate through a CDP-diacylglycerol-glycerol-3-phosphate 3-phosphatidyltransferase resulting in the release of cytidine monophosphate and phosphatidylglycerophosphate (PGP). PGP reacts with phosphatidylglycerophosphatase GEP4 resulting in the release of phosphatidylglycerol (PG). PG reacts with a CDP-DG through a cardiolipin synthase resulting in the release of CL and cytidine monophosphate. Cardiolipin remodelling begins with the removal of an acyl chain to form 1-monolysocardiolipin (1-MLCL) via the lipase Cld1p. This is followed by the enzyme Taz1p transferring an acyl chain from a phospholipid (e.g. phosphatidylcholine) to reform cardiolipin.

## Reactions and transport
1. Hydrogen Ion + Glycerone phosphate + NADPH => NADP + Glycerol 3-phosphate
2. (2E)-Hexadecenoyl-CoA + Glycerol 3-phosphate => Coenzyme A + 1-palmitoylglycerol 3-phosphate; enzyme: Glycerol-3-phosphate O-acyltransferase (GPT2, SCT1)
3. Palmityl-CoA + 1-palmitoylglycerol 3-phosphate => Coenzyme A + PA(10:0/14:1(11Z)); enzyme: oleoyl-CoA: lysophosphatidate acyltransferase (LOA1, ALE1, TGL4, SLC1, TGL5)
4. Transport: PA(10:0/14:1(11Z)) [Endoplasmic Reticulum] => PA(10:0/14:1(11Z)) [Mitochondrial Outer Membrane]; transporter: ERMES COMPLEX (MMM1, MDM12, MDM10, MDM34)
5. Transport: PA(10:0/14:1(11Z)) [Mitochondrial Outer Membrane] => PA(10:0/14:1(11Z)) [Inner Membrane]; transporter: Ups1/Mdm35p heterodimer (UPS1, MDM35)
6. Cytidine triphosphate + Hydrogen Ion + PA(10:0/14:1(11Z)) => CDP-DG(10:0/14:1(11Z)) + Pyrophosphate; enzyme: Phosphatidate cytidylyltransferase (CDS1, TAM41); EC 2.7.7.41
7. CDP-DG(10:0/14:1(11Z)) + Glycerol 3-phosphate => Cytidine monophosphate + PGP(16:0/16:0) + Hydrogen Ion; enzyme: CDP-diacylglycerol--glycerol-3-phosphate 3-phosphatidyltransferase (PGS1); EC 2.7.8.5
8. Water + PGP(16:0/16:0) => PG(16:0/16:0) + Phosphate; enzyme: Phosphatidylglycerophosphatase GEP4, mitochondrial (GEP4); EC 3.1.3.27
9. PG(16:0/16:0) + CDP-DG(18:1(9Z)/22:0) => Cytidine monophosphate + Hydrogen Ion + CL(10:0/14:1(11Z)/18:1(9Z)/22:0); enzyme: Cardiolipin synthase (CMP-forming) (CRD1); EC 2.7.8.41
10. CL(10:0/14:1(11Z)/18:1(9Z)/22:0) => CL(10:0/14:1(11Z)/18:1(9Z)/22:0) (the change is not specified)
11. CL(10:0/14:1(11Z)/18:1(9Z)/22:0) => 1-MLCL(0:0/16:0/16:0/16:0); enzyme: lipase Cldp1 (CENPK1137D_3078)
12. 1-MLCL(0:0/16:0/16:0/16:0) => 2-MLCL(16:0/16:0/16:0/0:0)
13. 2-MLCL(16:0/16:0/16:0/0:0) => 2-MLCL(16:0/16:0/16:0/0:0) (the change is not specified)
14. 2-MLCL(16:0/16:0/16:0/0:0) => CL(10:0/14:1(11Z)/18:1(9Z)/22:0); enzyme: transacylase Taz1p (CENPK1137D_1833)

## Proteins
Glycerol-3-phosphate O-acyltransferase 2 (GPT2, P36148); Glycerol-3-phosphate O-acyltransferase 1 (SCT1, P32784); acyl-CoA:lyso-phospholipid acyltransferase (ALE1, Q08548); Probable 1-acyl-sn-glycerol-3-phosphate acyltransferase (SLC1, P33333); Lipase 4 (TGL4, P36165); Lysophosphatidic acid:oleoyl-CoA acyltransferase 1 (LOA1, Q06508); Lipase 5 (TGL5, Q12043); CDP-diacylglycerol--glycerol-3-phosphate 3-phosphatidyltransferase (PGS1, P25578); Phosphatidate cytidylyltransferase, mitochondrial (TAM41, P53230); Phosphatidylglycerophosphatase GEP4, mitochondrial (GEP4, P38812); Protein UPS1, mitochondrial (UPS1, Q05776); Mitochondrial distribution and morphology protein 34 (MDM34, P53083); Phosphatidate cytidylyltransferase (CDS1, P38221); Mitochondrial distribution and morphology protein 35 (MDM35, O60200); Maintenance of mitochondrial morphology protein 1 (MMM1, P41800); Mitochondrial distribution and morphology protein 10 (MDM10, P18409); Mitochondrial distribution and morphology protein 12 (MDM12, Q92328); Cardiolipin synthase (CMP-forming) (CRD1, Q07560); lipase Cldp1 (CENPK1137D_3078, N1P9W4); transacylase Taz1p (CENPK1137D_1833, N1NWI7)

## Metabolites
(2E)-Hexadecenoyl-CoA; 1-MLCL(0:0/16:0/16:0/16:0); 1-palmitoylglycerol 3-phosphate; 2-MLCL(16:0/16:0/16:0/0:0); CDP-DG(10:0/14:1(11Z)); CDP-DG(18:1(9Z)/22:0); CL(10:0/14:1(11Z)/18:1(9Z)/22:0); Coenzyme A; Cytidine monophosphate; Cytidine triphosphate; Glycerol 3-phosphate; Glycerone phosphate; Hydrogen Ion; NADP; NADPH; PA(10:0/14:1(11Z)); PG(16:0/16:0); PGP(16:0/16:0); Palmityl-CoA; Phosphate; Pyrophosphate; Water

## References
PMID 8196651, PMID 7961476, PMID 15210723, PMID 7476212, PMID 8789261, PMID 9169874, PMID 11544256, PMID 8196765, PMID 24374639, PMID 7608137, PMID 1332308, PMID 8972579, PMID 8203164

Pathway: Cardiolipin Biosynthesis CL(10:0/14:1(11Z)/18:1(9Z)/22:0) (SMP0003616, PW004414)